NT5076 (franciscozorrilla/melanie_screen_GEMs): Exchange and demand reactions
Organism: an organism or community that the file does not name
196 reactions.

Boundary reactions, extracellular space, both ways: D-Glucose; H2O; Meso-2,6-Diaminoheptanedioate; H+; Bicarbonate; 2 Hydroxymethyl phenol; 2-Phosphoglycolate; L-Leucine; 3-Oxoadipate; L-alanine-D-glutamate-meso-2,6-diaminoheptanedioate; 4-Aminobenzoate; 4-Hydroxybenzoate; L-Alanine; 4-Hydroxy-L-threonine; Chloride; L-alanine-D-glutamate-meso-2,6-diaminoheptanedioate-D-alanine; Dextrin; L-Arabinose; L Arabinitol; 4-Aminobutanoate; Acetaldehyde; N-Acetyl-D-glucosamine 1-phosphate; N-Acetyl-D-glucosamine; Acetate; Choline; N-Acetyl-D-mannosamine; N-Acetylmuramate; Phosphate; Riboflavin; O-Acetyl-L-serine; R Acetoin; Ammonium; L-Malate; D-Alanyl-D-alanine; D-Alanine; L-Glutamine; Glycine; L-Serine; L-Threonine; L-Arginine; Allantoin; Cys-Gly; Maltose; Maltotriose; N-Acetyl-D-glucosamine(anhydrous)N-Acetylmuramic acid; Fe3+; Arbutin; L-Lysine; Ornithine; L-Ascorbate; L-Aspartate; Arsenite; Arsenate; Potassium; L-Proline; Cellobiose; Butanesulfonate; Butyrate (n-C4:0); Benzoate; Calcium; 1,5-Diaminopentane; Choline sulfate; N,N'-diacetylchitobiose; Citrate; Magnesium; Mn2+; Co2+; Zinc; Succinate; Formate; Cold adapted KDO(2)-lipid (A); CO2; Cytosine; Cu2+; Hydrogen cyanide; O2; L-Glutamate; Decanoate (n-C10:0); D-Lactate; Deoxyribose; D-Serine; Phosphoethanolamine KDO(2)-lipid (A); D-Galacturonate; Ethanolamine; Fe2+; Folate; D-Fructose; Sn-Glycero-3-phosphocholine; Sn-Glycero-3-phospho-1-inositol; Glycerophosphoserine; D-Galactose; D Galactarate; Galactomannan(n=4 repeat units mannose, alpha-1,4 man); Galactomannan(n=6 repeat units mannose, alpha-1,4 man); Galactitol; D-Glucosamine; Reduced glutathione; Glucomannan (n=4 repeat units, glc beta-1,4 man); D-Glucuronate; Glycerol 3-phosphate; Glycine betaine; Glycolate; 4-Amino-4-deoxy-L-arabinose modified core oligosaccharide lipid A (G. metallireducens, variant 1); Guanine; Hydrogen sulfide; Protoheme; L-Histidine; 4-Hydroxyphenylacetate; Hydroquinone; Hypoxanthine; Hexanoate (n-C6:0); Taurine; Indole 3 acetaldehyde; L-Isoleucine; Indole; Myo-Inositol; KDO(2)-lipid IV(A); Lactose; L-alanine-D-glutamate; L-Cysteate; KDO(2)-lipid (A); Lipoate; L-Lactate; Laminaribiose; Maltoheptaose; Maltohexaose; Maltopentaose; Maltotetraose; D-Mannose; 2(alpha-D-Mannosyl)-D-glycerate; Two linked disacharide pentapeptide murein units (uncrosslinked, middle of chain); Two disacharide linked murein units, pentapeptide corsslinked tripeptide (A2pm->A2pm) (middle of chain); Two disacharide linked murein units, tetrapeptide corsslinked tetrapeptide (A2pm->D-ala) (middle of chain); Three disacharide linked murein units (tetrapeptide crosslinked tetrapeptide (A2pm->D-ala) & tetrapeptide corsslinked tetrapeptide (A2pm->D-ala)) (middle of chain); Two linked disacharide tetrapeptide murein units (uncrosslinked, middle of chain); Two linked disacharide tetrapeptide and tripeptide murein units (uncrosslinked, middle of chain); Two linked disacharide pentapeptide and tripeptide murein units (uncrosslinked, middle of chain); Melibiose; L-Methionine; L Methionine S oxide; L methionine R oxide; D-Mannitol; Molybdate; Undecaprenyl-diphospho-N-acetylmuramoyl-(N-acetylglucosamine)-L-ala-D-glu-meso-2,6-diaminopimeloyl-D-ala-D-ala; Undecaprenyl diphosphate; Methanesulfonate; Nicotinate; NMN; Nicotinamide; Nitrite.
Boundary reactions, extracellular space, both ways: Nitrate; Nitric oxide; Undecaprenyl diphosphate galactose-rhamnose-mannose-abequose-acetyl; Octanoate (n-C8:0); Phenylacetic acid; Phthiocerol dimycocerosate A (Mtb); (R)-Pantothenate; Propionate (n-C3:0); L-Prolinylglycine; Putrescine; Sulfate; Urate; L-Valine; Raffinose; Spermidine; Thiocyanate; D-Ribose; L-Rhamnose; Salmochelin-S4-Fe-III; Salmochelin-S4; Salicin; D-Sorbitol; Sulfite; Sulfur; Sucrose; L-tartrate; Tetrathionate; Thymidine; Trimethylamine; Trimethylamine N-oxide; Trehalose; Thiosulfate; Undecaprenyl phosphate; Uracil; Xanthine; D-Xylose.
Boundary reactions, cytosol, leaves the system: 2-Octaprenyl-6-hydroxyphenol; P-Cresol; 4-Hydroxy-benzyl alcohol; 5'-deoxyribose; Aminoacetaldehyde; Bis-molybdopterin guanine dinucleotide; 4-hydroxy-5-methyl-3(2H)-furanone; Lipoate (protein bound); Molybdopterin guanine dinucleotide; Siroheme.